Reactions with no subsystem in [Bacteroides] sp. CAG:1060 (metagenomic species pangenome msp_1107) (part 2 of 3)
Subsystem of Gut microbiome atlas model msp_1107, a genome-scale metabolic model of [Bacteroides] sp. CAG:1060 (metagenomic species pangenome msp_1107). It holds 426 reactions.

147. anteisoheptadecanoyl-1-acylglycerol-3-phosphate O-acyltransferase (rxn10215), EC 2.3.1.51
   fa12coa + 1-anteisoheptadecanoyl-sn-glycerol 3-phosphate => CoA + 1,2-dianteisoheptadecanoyl-sn-glycerol 3-phosphate  (cytosol)

148. anteisoheptadecanoyl-phosphatidate cytidylyltransferase (rxn10221), EC 2.7.7.41
   CTP + 1,2-dianteisoheptadecanoyl-sn-glycerol 3-phosphate <=> PPi + CDP-1,2-dianteisoheptadecanoylglycerol  (cytosol)

149. anteisoheptadecanoyl-CDPdiacylglycerol-serine O-phosphatidyltransferase (rxn10227), EC 2.7.8.8
   L-Serine + CDP-1,2-dianteisoheptadecanoylglycerol => CMP + H+ + Dianteisoheptadecanoylphosphatidylserine  (cytosol)

150. FACOAL170(ISO) (rxn05252), EC 6.2.1.3
   ATP + CoA + H+ + fa11 => PPi + AMP + fa11coa  (cytosol)

151. isoheptadecanoyl-glycerol-3-phosphate O-acyltransferase (rxn10205), EC 2.3.1.15
   Glycerol-3-phosphate + fa11coa => CoA + 1-isoheptadecanoyl-sn-glycerol 3-phosphate  (cytosol)

152. isoheptadecanoyl-1-acylglycerol-3-phosphate O-acyltransferase (rxn10214), EC 2.3.1.51
   fa11coa + 1-isoheptadecanoyl-sn-glycerol 3-phosphate => CoA + 1,2-diisoheptadecanoyl-sn-glycerol 3-phosphate  (cytosol)

153. isoheptadecanoyl-phosphatidate cytidylyltransferase (rxn10220), EC 2.7.7.41
   CTP + 1,2-diisoheptadecanoyl-sn-glycerol 3-phosphate <=> PPi + CDP-1,2-diisoheptadecanoylglycerol  (cytosol)

154. isoheptadecanoyl-CDPdiacylglycerol-serine O-phosphatidyltransferase (rxn10226), EC 2.7.8.8
   L-Serine + CDP-1,2-diisoheptadecanoylglycerol => CMP + H+ + Diisoheptadecanoylphosphatidylserine  (cytosol)

155. tetradecanoyl-ACP:[acyl-carrier-protein] transferase (rxn05457), EC 2.3.1.1
   CoA + Myristoyl-ACP <=> Myristoyl-CoA + ACP  (cytosol)

156. myristoyl-glycerol-3-phosphate O-acyltransferase (rxn10203), EC 2.3.1.15
   Glycerol-3-phosphate + Myristoyl-CoA => CoA + 1-tetradecanoyl-sn-glycerol 3-phosphate  (cytosol)

157. 1-tetradecanoyl-sn-glycerol 3-phosphate O-acyltransferase (n-C14:0) (rxn08084), EC 2.3.1.51
   Myristoyl-ACP + 1-tetradecanoyl-sn-glycerol 3-phosphate => ACP + 1,2-ditetradecanoyl-sn-glycerol 3-phosphate  (cytosol)

158. 1-tetradec-7-enoyl-sn-glycerol 3-phosphate O-acyltransferase (n-C14:1) (rxn08085), EC 2.3.1.51
   Tetradecenoyl-ACP + 1-tetradec-7-enoyl-sn-glycerol 3-phosphate <=> ACP + 1,2-ditetradec-7-enoyl-sn-glycerol 3-phosphate  (cytosol)

159. 1-octadec-7-enoyl-sn-glycerol 3-phosphate O-acyltransferase (n-C18:1) (rxn08089), EC 2.3.1.51
   Octadecenoyl-ACP + 1-octadec-11-enoyl-sn-glycerol 3-phosphate <=> ACP + 1,2-dioctadec-11-enoyl-sn-glycerol 3-phosphate  (cytosol)

160. glycerol-3-phosphate acyltransferase (C14:1) (rxn08548), EC 2.3.1.15
   Glycerol-3-phosphate + Tetradecenoyl-ACP <=> ACP + 1-tetradec-7-enoyl-sn-glycerol 3-phosphate  (cytosol)

161. glycerol-3-phosphate acyltransferase (C18:1) (rxn08552), EC 2.3.1.15
   Glycerol-3-phosphate + Octadecenoyl-ACP <=> ACP + 1-octadec-11-enoyl-sn-glycerol 3-phosphate  (cytosol)

162. Lysophospholipase L1 (2-acylglycerophosphotidate, n-C18:1) (periplasm) (rxn08802), EC 3.1.1.5
   H2O + 1-octadec-11-enoyl-sn-glycerol 3-phosphate => H+ + Glycerol-3-phosphate + octadecenoate  (cytosol)

163. glycerol-3-phosphate acyltransferase (C12:0) (rxn08546), EC 2.3.1.15
   Glycerol-3-phosphate + Dodecanoyl-ACP => ACP + 1-dodecanoyl-sn-glycerol 3-phosphate  (cytosol)

164. 1-tetradecanoyl-sn-glycerol 3-phosphate O-acyltransferase (n-C12:0) (rxn08083), EC 2.3.1.51
   Dodecanoyl-ACP + 1-dodecanoyl-sn-glycerol 3-phosphate => ACP + 1,2-didodecanoyl-sn-glycerol 3-phosphate  (cytosol)

165. CDP-diacylglycerol synthetase (n-C12:0) (rxn08306), EC 2.7.7.41
   CTP + 1,2-didodecanoyl-sn-glycerol 3-phosphate <=> PPi + CDP-1,2-didodecanoylglycerol  (cytosol)

166. Phosphatidylserine syntase (n-C12:0) (rxn09205), EC 2.7.8.8
   L-Serine + CDP-1,2-didodecanoylglycerol => CMP + H+ + phosphatidylserine didodecanoyl  (cytosol)

167. Phosphatidylserine decarboxylase (n-C12:0) (rxn09197), EC 4.1.1.65
   2 H+ + phosphatidylserine didodecanoyl <=> CO2 + phosphatidylethanolamine didodecanoyl  (cytosol)

168. Lysophospholipase L1 (2-acylglycerophosphotidate, n-C12:0) (periplasm) (rxn08796), EC 3.1.1.5
   H2O + 1-dodecanoyl-sn-glycerol 3-phosphate => H+ + Glycerol-3-phosphate + ddca  (cytosol)

169. glycerol-3-phosphate acyltransferase (C14:0) (rxn08547), EC 2.3.1.15
   Glycerol-3-phosphate + Myristoyl-ACP => ACP + 1-tetradecanoyl-sn-glycerol 3-phosphate  (cytosol)

170. Lysophospholipase L1 (2-acylglycerophosphotidate, n-C14:0) (periplasm) (rxn08797), EC 3.1.1.5
   H2O + 1-tetradecanoyl-sn-glycerol 3-phosphate => H+ + Glycerol-3-phosphate + Myristic acid  (cytosol)

171. glycerol-3-phosphate acyltransferase (C16:0) (rxn08549), EC 2.3.1.15
   Glycerol-3-phosphate + Palmitoyl-ACP => ACP + 1-hexadecanoyl-sn-glycerol 3-phosphate  (cytosol)

172. 1-hexadecanoyl-sn-glycerol 3-phosphate O-acyltransferase (n-C16:0) (rxn08086), EC 2.3.1.51
   Palmitoyl-ACP + 1-hexadecanoyl-sn-glycerol 3-phosphate => ACP + 1,2-dihexadecanoyl-sn-glycerol 3-phosphate  (cytosol)

173. CDP-diacylglycerol synthetase (n-C16:0) (rxn08309), EC 2.7.7.41
   CTP + 1,2-dihexadecanoyl-sn-glycerol 3-phosphate <=> PPi + CDP-1,2-dihexadecanoylglycerol  (cytosol)

174. Phosphatidylserine syntase (n-C16:0) (rxn09208), EC 2.7.8.8
   L-Serine + CDP-1,2-dihexadecanoylglycerol => CMP + H+ + phosphatidylserine dihexadecanoyl  (cytosol)

175. Phosphatidylserine decarboxylase (n-C16:0) (rxn09200), EC 4.1.1.65
   2 H+ + phosphatidylserine dihexadecanoyl <=> CO2 + phosphatidylethanolamine dihexadecanoyl  (cytosol)

176. Lysophospholipase L1 (2-acylglycerophosphotidate, n-C16:0) (periplasm) (rxn08799), EC 3.1.1.5
   H2O + 1-hexadecanoyl-sn-glycerol 3-phosphate => H+ + Glycerol-3-phosphate + Palmitate  (cytosol)

177. glycerol-3-phosphate acyltransferase (C16:1) (rxn08550), EC 2.3.1.15
   Glycerol-3-phosphate + Hexadecenoyl-ACP => ACP + 1-hexadec-9-enoyl-sn-glycerol 3-phosphate  (cytosol)

178. 1-hexadec-7-enoyl-sn-glycerol 3-phosphate O-acyltransferase (n-C16:1) (rxn08087), EC 2.3.1.51
   Hexadecenoyl-ACP + 1-hexadec-9-enoyl-sn-glycerol 3-phosphate => ACP + 1,2-dihexadec-9-enoyl-sn-glycerol 3-phosphate  (cytosol)

179. CDP-diacylglycerol synthetase (n-C16:1) (rxn08310), EC 2.7.7.41
   CTP + 1,2-dihexadec-9-enoyl-sn-glycerol 3-phosphate <=> PPi + CDP-1,2-dihexadec-9-enoylglycerol  (cytosol)

180. Phosphatidylserine syntase (n-C16:1) (rxn09209), EC 2.7.8.8
   L-Serine + CDP-1,2-dihexadec-9-enoylglycerol => CMP + H+ + phosphatidylserine dihexadec-9-enoyl  (cytosol)

181. Phosphatidylserine decarboxylase (n-C16:1) (rxn09201), EC 4.1.1.65
   2 H+ + phosphatidylserine dihexadec-9-enoyl <=> CO2 + phosphatidylethanolamine dihexadec-9enoyl  (cytosol)

182. cyclopropane fatty acid synthase (Phosphatidylethanolamine, n-C16:0) (rxn08206), EC 2.1.1.79
   2 S-Adenosyl-L-methionine + phosphatidylethanolamine dihexadec-9enoyl => 2 S-Adenosyl-homocysteine + 3 H+ + cyclopropane phosphatidylethanolamine dihexadec-9,10-cyclo-anoyl  (cytosol)

183. Lysophospholipase L1 (2-acylglycerophosphotidate, n-C16:1) (periplasm) (rxn08800), EC 3.1.1.5
   H2O + 1-hexadec-9-enoyl-sn-glycerol 3-phosphate => H+ + Glycerol-3-phosphate + hexadecenoate  (cytosol)

184. glycerol-3-phosphate acyltransferase (C18:0) (rxn08551), EC 2.3.1.15
   Glycerol-3-phosphate + Octadecanoyl-ACP => ACP + 1-octadecanoyl-sn-glycerol 3-phosphate  (cytosol)

185. 1-octadecanoyl-sn-glycerol 3-phosphate O-acyltransferase (n-C18:0) (rxn08088), EC 2.3.1.51
   Octadecanoyl-ACP + 1-octadecanoyl-sn-glycerol 3-phosphate => ACP + 1,2-dioctadecanoyl-sn-glycerol 3-phosphate  (cytosol)

186. CDP-diacylglycerol synthetase (n-C18:0) (rxn08311), EC 2.7.7.41
   CTP + 1,2-dioctadecanoyl-sn-glycerol 3-phosphate <=> PPi + CDP-1,2-dioctadecanoylglycerol  (cytosol)

187. Phosphatidylserine syntase (n-C18:0) (rxn09210), EC 2.7.8.8
   L-Serine + CDP-1,2-dioctadecanoylglycerol => CMP + H+ + phosphatidylserine dioctadecanoyl  (cytosol)

188. Phosphatidylserine decarboxylase (n-C18:0) (rxn09202), EC 4.1.1.65
   2 H+ + phosphatidylserine dioctadecanoyl <=> CO2 + phosphatidylethanolamine dioctadecanoyl  (cytosol)

189. Lysophospholipase L1 (2-acylglycerophosphotidate, n-C18:0) (periplasm) (rxn08801), EC 3.1.1.5
   H2O + 1-octadecanoyl-sn-glycerol 3-phosphate => H+ + Glycerol-3-phosphate + ocdca  (cytosol)

190. palmitoyl-glycerol-3-phosphate O-acyltransferase (rxn10202), EC 2.3.1.15
   Glycerol-3-phosphate + Palmitoyl-CoA => CoA + 1-hexadecanoyl-sn-glycerol 3-phosphate  (cytosol)

191. palmitoyl-1-acylglycerol-3-phosphate O-acyltransferase (rxn10211), EC 2.3.1.51
   Palmitoyl-CoA + 1-hexadecanoyl-sn-glycerol 3-phosphate => CoA + 1,2-dihexadecanoyl-sn-glycerol 3-phosphate  (cytosol)

192. fatty-acid-CoA ligase (octadecanoate transport via vectoral Co-A coupling) (rxn08454), EC 6.2.1.3
   ATP + CoA + H+ + ocdca => PPi + AMP + strcoa  (cytosol)

193. stearoyl-1-acylglycerol-3-phosphate O-acyltransferase (rxn10213), EC 2.3.1.51
   strcoa + 1-octadecanoyl-sn-glycerol 3-phosphate => CoA + 1,2-dioctadecanoyl-sn-glycerol 3-phosphate  (cytosol)

194. fatty-acid-CoA ligase (hexadecenoate transport via vectoral Co-A coupling) (rxn08453), EC 6.2.1.3
   ATP + CoA + H+ + hexadecenoate => PPi + AMP + Hexadecenoyl-CoA  (cytosol)

195. myristoyl-1-acylglycerol-3-phosphate O-acyltransferase (rxn10212), EC 2.3.1.51
   Myristoyl-CoA + 1-tetradecanoyl-sn-glycerol 3-phosphate => CoA + 1,2-ditetradecanoyl-sn-glycerol 3-phosphate  (cytosol)

196. CDP-diacylglycerol synthetase (n-C14:0) (rxn08307), EC 2.7.7.41
   CTP + 1,2-ditetradecanoyl-sn-glycerol 3-phosphate <=> PPi + CDP-1,2-ditetradecanoylglycerol  (cytosol)

197. Phosphatidylserine syntase (n-C14:0) (rxn09206), EC 2.7.8.8
   L-Serine + CDP-1,2-ditetradecanoylglycerol => CMP + H+ + phosphatidylserine ditetradecanoyl  (cytosol)

198. Phosphatidylserine decarboxylase (n-C14:0) (rxn09198), EC 4.1.1.65
   2 H+ + phosphatidylserine ditetradecanoyl <=> CO2 + phosphatidylethanolamine ditetradecanoyl  (cytosol)

199. fatty-acid-CoA ligase (dodecanoate transport via vectoral Co-A coupling) (rxn08449), EC 6.2.1.3
   ATP + CoA + H+ + ddca => PPi + AMP + Lauroyl-CoA  (cytosol)

200. fatty-acid-CoA ligase (octadecenoate transport via vectoral Co-A coupling) (rxn08455), EC 6.2.1.3
   ATP + CoA + H+ + octadecenoate => PPi + AMP + Octadecenoyl-CoA  (cytosol)

201. Lysophospholipase L1 (2-acylglycerophosphotidate, n-C14:1) (periplasm) (rxn08798), EC 3.1.1.5
   H2O + 1-tetradec-7-enoyl-sn-glycerol 3-phosphate => H+ + Glycerol-3-phosphate + tetradecenoate  (cytosol)

202. fatty-acid-CoA ligase (tetradecenoate transport via vectoral Co-A coupling) (rxn08451), EC 6.2.1.3
   ATP + CoA + H+ + tetradecenoate => PPi + AMP + Tetradecenoyl-CoA  (cytosol)

203. CDP-diacylglycerol synthetase (n-C18:1) (rxn08312), EC 2.7.7.41
   CTP + 1,2-dioctadec-11-enoyl-sn-glycerol 3-phosphate <=> PPi + CDP-1,2-dioctadec-11-enoylglycerol  (cytosol)

204. Phosphatidylserine syntase (n-C18:1) (rxn09211), EC 2.7.8.8
   L-Serine + CDP-1,2-dioctadec-11-enoylglycerol => CMP + H+ + phosphatidylserine dioctadec-11-enoyl  (cytosol)

205. Phosphatidylserine decarboxylase (n-C18:1) (rxn09203), EC 4.1.1.65
   2 H+ + phosphatidylserine dioctadec-11-enoyl <=> CO2 + phosphatidylethanolamine dioctadec-11-enoyl  (cytosol)

206. cyclopropane fatty acid synthase (Phosphatidylethanolamine, n-C18:0) (rxn08208), EC 2.1.1.79
   2 S-Adenosyl-L-methionine + phosphatidylethanolamine dioctadec-11-enoyl => 2 S-Adenosyl-homocysteine + 3 H+ + cyclopropane phosphatidylethanolamine dioctadec-11,12-cyclo-anoyl  (cytosol)

207. CDP-diacylglycerol synthetase (n-C14:1) (rxn08308), EC 2.7.7.41
   CTP + 1,2-ditetradec-7-enoyl-sn-glycerol 3-phosphate <=> PPi + CDP-1,2-ditetradec-7-enoylglycerol  (cytosol)

208. Phosphatidylserine syntase (n-C14:1) (rxn09207), EC 2.7.8.8
   L-Serine + CDP-1,2-ditetradec-7-enoylglycerol => CMP + H+ + phosphatidylserine ditetradec-7-enoyl  (cytosol)

209. Phosphatidylserine decarboxylase (n-C14:1) (rxn09199), EC 4.1.1.65
   2 H+ + phosphatidylserine ditetradec-7-enoyl <=> CO2 + phosphatidylethanolamine ditetradec-7-enoyl  (cytosol)

210. Chloride:hydrogen-peroxide oxidoreductase (rxn05762), EC 1.11.1.10
   H2O2 + 2 Cl- + 2 RH <=> 2 H2O + 2 RCl  (cytosol)

211. rxn05778, EC 1.4.1.1, 1.4.1.2, 1.4.1.3, 1.4.1.4, 1.4.1.5, 1.4.1.7, 1.4.1.8, 1.4.1.9, 1.4.1.10, 1.4.1.12, 1.4.1.15, 1.4.1.19, 1.4.1.20
   NADH + NH3 + 2-Oxo acid => H2O + NAD + alpha-Amino acid  (cytosol)

212. rxn05779, EC 1.4.1.1, 1.4.1.2, 1.4.1.3, 1.4.1.4, 1.4.1.5, 1.4.1.7, 1.4.1.8, 1.4.1.9, 1.4.1.10, 1.4.1.12, 1.4.1.15, 1.4.1.19, 1.4.1.20
   NADPH + NH3 + 2-Oxo acid => H2O + NADP + alpha-Amino acid  (cytosol)

213. Aldehyde:NAD+ oxidoreductase (rxn05853), EC 1.2.1.3
   H2O + NAD + RCHO => NADH + Carboxylic acid + 2 H+  (cytosol)

214. Secondary_alcohol:NAD+ oxidoreductase (rxn05872), EC 1.1.1.1
   NADH + H+ + Ketone => NAD + Secondary alcohol  (cytosol)

215. Orthophosphoric-monoester phosphohydrolase (alkaline optimum) (rxn05874), EC 3.1.3.1, 3.1.3.2
   H2O + Phosphate monoester => Phosphate + Alcohol + H+  (cytosol)

216. L-Histidinal:NAD+ oxidoreductase (rxn05934), EC 1.1.1.23
   2 NADH + H+ + L-Histidine => H2O + 2 NAD + L-Histidinal  (cytosol)

217. 2-Lysophosphatidylcholine acylhydrolase (rxn05962), EC 3.1.1.5
   2 H2O + Lecithin => 2 Carboxylic acid + 2 H+ + Glycerophosphocholine  (cytosol)

218. acyl-[acyl-carrier-protein]:NAD+ oxidoreductase (rxn05994), EC 1.3.1.9
   NADH + H+ + trans-2,3-Dehydroacyl-[acyl-carrier protein] => NAD + Acyl-[acyl-carrier protein]  (cytosol)

219. Acyl-[acyl-carrier protein]:NADP+ oxidoreductase (A-specific) (rxn05995), EC 1.3.1.10, 1.3.1.39
   NADPH + H+ + trans-2,3-Dehydroacyl-[acyl-carrier protein] => NADP + Acyl-[acyl-carrier protein]  (cytosol)

220. NADH:ubiquinone oxidoreductase (rxn06108), EC 1.6.5.3
   NADH + H+ + Q => NAD + QH2  (cytosol)

221. Protein-tyrosine-phosphate phosphohydrolase (rxn06182), EC 3.1.3.48
   H2O + Protein tyrosine phosphate => Phosphate + H+ + Protein tyrosine  (cytosol)

222. rxn06285, EC 2.1.1.72
   S-Adenosyl-L-methionine + DNA adenine => S-Adenosyl-homocysteine + H+ + DNA 6-methylaminopurine  (cytosol)

223. tRNA-uridine uracilmutase (rxn06298), EC 5.4.99.12
   tRNA uridine => tRNA pseudouridine  (cytosol)

224. alpha-L-fucoside fucohydrolase (rxn06328), EC 3.2.1.51
   H2O + alpha-L-Fucoside => Alcohol + L-Fucose  (cytosol)

225. (3R)-3-Hydroxyacyl-CoA hydro-lyase (rxn06347), EC 4.2.1.17
   (R)-3-Hydroxyacyl-CoA <=> H2O + cis-2,3-Dehydroacyl-CoA  (cytosol)

226. S-Adenosyl-L-methionine:unsaturated-phospholipid methyltransferase (rxn06373), EC 2.1.1.79
   S-Adenosyl-L-methionine + Phospholipid olefinic fatty acid => S-Adenosyl-homocysteine + H+ + Phospholipid cyclopropane fatty acid  (cytosol)

227. tRNA-guanine:queuine tRNA-ribosyltransferase (rxn06485), EC 2.4.2.29
   Base Q + tRNA guanine => H+ + Guanine + tRNA queuine  (cytosol)

228. NADH:protein-disulfide oxidoreductase (rxn06525), EC 1.8.1.8
   NAD + Protein dithiol => NADH + H+ + Protein disulfide  (cytosol)

229. NADPH:protein-disulfide oxidoreductase (rxn06526), EC 1.8.1.8
   NADP + Protein dithiol <=> NADPH + H+ + Protein disulfide  (cytosol)

230. UDPglucose:poly(glycerol-phosphate) alpha-D-glucosyltransferase (rxn06565), EC 2.4.1.52
   UDP-glucose + (Glycerophosphate)n <=> UDP + alpha-D-Glucosylpoly(glycerol phosphate)  (cytosol)

231. S-(2-Hydroxyacyl)glutathione hydrolase (rxn06584), EC 3.1.2.6
   H2O + S-(2-Hydroxyacyl)glutathione => GSH + 2-Hydroxy carboxylate  (cytosol)

232. Aminoacyl-tRNA aminoacylhydrolase (rxn06624), EC 3.1.1.29
   H2O + N-Substituted aminoacyl-tRNA => H+ + tRNA + N-Substituted amino acid  (cytosol)

233. Digalactosyl-diacylglycerol galactohydrolase (rxn06701), EC 3.2.1.22
   H2O + DGDG => Galactose + MGDG  (cytosol)

234. Biotin:apo-[acetyl-CoA:carbondioxide ligase (ADP-forming)] ligase (rxn06726), EC 6.3.4.15
   ATP + H+ + BIOT + Apo-[acetyl-CoA carboxylase] => PPi + AMP + Holo-[acetyl-CoA carboxylase]  (cytosol)

235. D-Galactosyl-N-acetyl-D-galactosaminyl-(N-acetylneuraminyl)-D- (rxn06751), EC 3.2.1.23
   H2O + GM1 => Galactose + GM2  (cytosol)

236. Formate acetyltransferase-glycine (rxn06768), EC 1.97.1.4
   S-Adenosyl-L-methionine + Dihydroflavodoxin + [Formate C-acetyltransferase]-glycine <=> L-Methionine + 5'-Deoxyadenosine + Flavodoxin semiquinone + [Formate C-acetyltransferase]-glycin-2-yl radical  (cytosol)

237. L-methionine:thioredoxin-disulfide S-oxidoreductase (rxn07437), EC 1.8.4.11, 1.8.4.13
   H2O + L-Methionine + trdox <=> trdrd + L-Methionine (S)-S-oxide  (cytosol)

238. cysteine synthase (Thiosulfate) (rxn05733), EC 4.2.99.8, 2.5.1.47, 2.5.1.49
   H2S2O3 + O-Acetyl-L-serine + trdrd => Acetate + Sulfite + L-Cysteine + trdox  (cytosol)

239. phosphopantothenate-cysteine ligase (rxn10003), EC 6.3.2.5
   CTP + L-Cysteine + 4-phosphopantothenate => Phosphate + H+ + CDP + (R)-4'-Phosphopantothenoyl-L-cysteine  (cytosol)

240. peptide-L-methionine:thioredoxin-disulfide S-oxidoreductase (rxn06595), EC 1.8.4.11
   H2O + trdox + Peptide-L-methionine <=> trdrd + Peptide-L-methionine (S)-S-oxide  (cytosol)

241. 2'-Deoxyribonucleoside triphosphate:oxydized-thioredoxin (rxn06648), EC 1.17.4.2
   Ribonucleoside triphosphate + trdrd => H2O + 2'-Deoxyribonucleoside triphosphate + trdox  (cytosol)

242. peptide-methionine:thioredoxin-disulfide S-oxidoreductase (rxn07438), EC 1.8.4.12
   H2O + trdox + Peptide-L-methionine <=> trdrd + Peptide-L-methionine (R)-S-oxide  (cytosol)

243. Cyanoglycoside glucohydrolase (rxn06823), EC 3.2.1.21
   H2O + Cyanoglycoside => D-Glucose + Cyanohydrin  (cytosol)

244. rxn06889, EC 1.1.1.1
   cis-3-Chloro-2-propene-1-ol => 2 H+ + cis-3-Chloroallyl aldehyde  (cytosol)

245. rxn07056, EC 3.5.1.1, 3.5.1.2, 3.5.1.3, 3.5.1.4, 3.5.1.5, 3.5.1.6, 3.5.1.12, 3.5.1.19, 3.5.1.20, 3.5.1.29, 3.5.1.30, 3.5.1.35, 3.5.1.38, 3.5.1.42, 3.5.1.43, 3.5.1.44
   H2O + Amide => NH3 + Carboxylic acid  (cytosol)

246. FAD AMP-lyase (cyclic-FMN-forming) (rxn07452), EC 4.6.1.15
   AMP + Riboflavin cyclic-4',5'-phosphate => FAD  (cytosol)

247. 3-oxoacyl-[acyl-carrier-protein] reductase (n-C12:1) (rxn07987), EC 1.1.1.100
   NADPH + H+ + 3-oxo-cis-dodec-5-enoyl-[acyl-carrier protein] => NADP + (R)-3-hydroxy-cis-dodec-5-enoyl-[acyl-carrier protein]  (cytosol)

248. 3-oxoacyl-[acyl-carrier-protein] reductase (n-C14:1) (rxn07989), EC 1.1.1.100
   NADPH + H+ + 3-oxo-cis-myristol-7-eoyl-[acyl-carrier protein] => NADP + (R)-3-hydroxy-cis-myristol-7-eoyl-[acyl-carrier protein]  (cytosol)

249. 3-oxoacyl-[acyl-carrier-protein] reductase (n-C16:1) (rxn07991), EC 1.1.1.100
   NADPH + H+ + 3-oxo-cis-palm-9-eoyl-[acyl-carrier protein] => NADP + (R)-3-hydroxy-cis-palm-9-eoyl-[acyl-carrier protein]  (cytosol)

250. 3-oxoacyl-[acyl-carrier-protein] reductase (n-C18:0) (rxn07992), EC 1.1.1.100
   NADPH + H+ + 3-Oxooctadecanoyl-[acyl-carrier protein] => NADP + R-3-Hydroxyoctadecanoyl-acyl-carrierprotein-  (cytosol)

251. 3-oxoacyl-[acyl-carrier-protein] reductase (n-C18:1) (rxn07993), EC 1.1.1.100
   NADPH + H+ + 3-oxo-cis-vacc-11-enoyl-[acyl-carrier protein] => NADP + (R)-3-hydroxy-cis-vacc-11-enoyl-[acyl-carrier protein]  (cytosol)

252. 3-oxoacyl-[acyl-carrier-protein] reductase (n-C4:0) (rxn07994), EC 1.1.1.100
   NADPH + H+ + Acetoacetyl-ACP => NADP + (R)-3-Hydroxyacyl-[acyl-carrier protein]  (cytosol)

253. diacylglycerol kinase (n-C12:0) (rxn08294), EC 2.7.1.107
   ATP + 1,2-Diacyl-sn-glycerol didodecanoyl => ADP + 1,2-didodecanoyl-sn-glycerol 3-phosphate  (cytosol)

254. diacylglycerol kinase (n-C14:0) (rxn08295), EC 2.7.1.107
   ATP + 1,2-Diacyl-sn-glycerol ditetradecanoyl => ADP + 1,2-ditetradecanoyl-sn-glycerol 3-phosphate  (cytosol)

255. diacylglycerol kinase (n-C14:1) (rxn08296), EC 2.7.1.107
   ATP + 1,2-Diacyl-sn-glycerol ditetradec-7-enoyl => ADP + 1,2-ditetradec-7-enoyl-sn-glycerol 3-phosphate  (cytosol)

256. diacylglycerol kinase (n-C16:0) (rxn08297), EC 2.7.1.107
   ATP + 1,2-Diacyl-sn-glycerol dihexadecanoyl => ADP + 1,2-dihexadecanoyl-sn-glycerol 3-phosphate  (cytosol)

257. diacylglycerol kinase (n-C16:1) (rxn08298), EC 2.7.1.107
   ATP + 1,2-Diacyl-sn-glycerol dihexadec-9-enoyl => ADP + 1,2-dihexadec-9-enoyl-sn-glycerol 3-phosphate  (cytosol)

258. diacylglycerol kinase (n-C18:0) (rxn08299), EC 2.7.1.107
   ATP + 1,2-Diacyl-sn-glycerol dioctadecanoyl => ADP + 1,2-dioctadecanoyl-sn-glycerol 3-phosphate  (cytosol)

259. diacylglycerol kinase (n-C18:1) (rxn08300), EC 2.7.1.107
   ATP + 1,2-Diacyl-sn-glycerol dioctadec-11-enoyl => ADP + 1,2-dioctadec-11-enoyl-sn-glycerol 3-phosphate  (cytosol)

260. enoyl-[acyl-carrier-protein] reductase (NADH) (n-C12:1) (rxn08386), EC 1.3.1.9
   NADH + H+ + trans-3-cis-5-dodecenoyl-[acyl-carrier protein] => NAD + cis-dodec-5-enoyl-[acyl-carrier protein]  (cytosol)

261. enoyl-[acyl-carrier-protein] reductase (NADPH) (n-C12:1) (rxn08387), EC 1.3.1.10
   NADPH + H+ + trans-3-cis-5-dodecenoyl-[acyl-carrier protein] => NADP + cis-dodec-5-enoyl-[acyl-carrier protein]  (cytosol)

262. enoyl-[acyl-carrier-protein] reductase (NADH) (n-C14:1) (rxn08390), EC 1.3.1.9
   NADH + H+ + trans-3-cis-7-myristoleoyl-[acyl-carrier protein] => NAD + Tetradecenoyl-ACP  (cytosol)

263. fatty-acyl-ACP hydrolase (rxn08435), EC 3.1.2.14
   H2O + Tetradecenoyl-ACP => H+ + ACP + tetradecenoate  (cytosol)

264. enoyl-[acyl-carrier-protein] reductase (NADPH) (n-C14:1) (rxn08391), EC 1.3.1.10
   NADPH + H+ + trans-3-cis-7-myristoleoyl-[acyl-carrier protein] => NADP + Tetradecenoyl-ACP  (cytosol)

265. enoyl-[acyl-carrier-protein] reductase (NADH) (n-C16:1) (rxn08394), EC 1.3.1.9
   NADH + H+ + trans-3-cis-9-palmitoleoyl-[acyl-carrier protein] => NAD + Hexadecenoyl-ACP  (cytosol)

266. fatty-acyl-ACP hydrolase (rxn08437), EC 3.1.2.14
   H2O + Hexadecenoyl-ACP => H+ + ACP + hexadecenoate  (cytosol)

267. enoyl-[acyl-carrier-protein] reductase (NADPH) (n-C16:1) (rxn08395), EC 1.3.1.10
   NADPH + H+ + trans-3-cis-9-palmitoleoyl-[acyl-carrier protein] => NADP + Hexadecenoyl-ACP  (cytosol)

268. enoyl-[acyl-carrier-protein] reductase (NADH) (n-C18:0) (rxn08396), EC 1.3.1.9
   NADH + H+ + trans-octadec-2-enoyl-[acyl-carrier protein] => NAD + Octadecanoyl-ACP  (cytosol)

269. enoyl-[acyl-carrier-protein] reductase (NADPH) (n-C18:0) (rxn08397), EC 1.3.1.10
   NADPH + H+ + trans-octadec-2-enoyl-[acyl-carrier protein] => NADP + Octadecanoyl-ACP  (cytosol)

270. enoyl-[acyl-carrier-protein] reductase (NADH) (n-C18:1) (rxn08398), EC 1.3.1.9
   NADH + H+ + trans-3-cis-11-vacceoyl-[acyl-carrier protein] => NAD + Octadecenoyl-ACP  (cytosol)

271. fatty-acyl-ACP hydrolase (rxn09455), EC 3.1.2.14
   H2O + Octadecenoyl-ACP => H+ + ACP + octadecenoate  (cytosol)

272. enoyl-[acyl-carrier-protein] reductase (NADPH) (n-C18:1) (rxn08399), EC 1.3.1.10
   NADPH + H+ + trans-3-cis-11-vacceoyl-[acyl-carrier protein] => NADP + Octadecenoyl-ACP  (cytosol)

273. 3-hydroxyacyl-CoA dehydratase (3-hydroxyoctadecanoyl-CoA) (rxn08413), EC 4.2.1.17
   H2O + (2E)-Octadecenoyl-CoA => (S)-3-Hydroxyoctadecanoyl-CoA  (cytosol)

274. fatty-acid-CoA ligase (decanoate transport via vectoral Co-A coupling) (rxn08448), EC 6.2.1.3
   ATP + CoA + H+ + Decanoate => PPi + AMP + Decanoyl-CoA  (cytosol)

275. fatty-acid-CoA ligase (hexanoate transport via vectoral Co-A coupling) (rxn08456), EC 6.2.1.3
   ATP + CoA + H+ + Hexanoate => PPi + AMP + Hexanoyl-CoA  (cytosol)

276. fatty-acid-CoA ligase (octanoate transport via vectoral Co-A coupling) (rxn08457), EC 6.2.1.3
   ATP + CoA + H+ + octanoate => PPi + AMP + Octanoyl-CoA  (cytosol)

277. Lysophospholipase L1 (2-acylglycerophosphoethanolamine, n-C12:0) (periplasm) (rxn08803), EC 3.1.1.5
   H2O + 1-Acyl-sn-glycero-3-phosphoethanolamine dodecanoyl => H+ + Glycerophosphoethanolamine + ddca  (cytosol)

278. Lysophospholipase L1 (2-acylglycerophosphoethanolamine, n-C14:0) (periplasm) (rxn08804), EC 3.1.1.5
   H2O + 1-Acyl-sn-glycero-3-phosphoethanolamine tetradecanoyl => H+ + Glycerophosphoethanolamine + Myristic acid  (cytosol)

279. Lysophospholipase L1 (2-acylglycerophosphoethanolamine, n-C14:1) (periplasm) (rxn08805), EC 3.1.1.5
   H2O + 1-Acyl-sn-glycero-3-phosphoethanolamine tetradec-7-enoyl => H+ + Glycerophosphoethanolamine + tetradecenoate  (cytosol)

280. Lysophospholipase L1 (2-acylglycerophosphoethanolamine, n-C16:0) (periplasm) (rxn08806), EC 3.1.1.5
   H2O + 1-Acyl-sn-glycero-3-phosphoethanolamine hexadecanoyl => H+ + Palmitate + Glycerophosphoethanolamine  (cytosol)

281. Lysophospholipase L1 (2-acylglycerophosphoethanolamine, n-C16:1) (periplasm) (rxn08807), EC 3.1.1.5
   H2O + 1-Acyl-sn-glycero-3-phosphoethanolamine hexadec-9-enoyl => H+ + Glycerophosphoethanolamine + hexadecenoate  (cytosol)

282. Lysophospholipase L1 (2-acylglycerophosphoethanolamine, n-C18:0) (periplasm) (rxn08808), EC 3.1.1.5
   H2O + H+ + L-2-Lysophosphatidylethanolamine => Glycerophosphoethanolamine + ocdca  (cytosol)

283. Lysophospholipase L1 (2-acylglycerophosphoethanolamine, n-C18:1) (periplasm) (rxn08809), EC 3.1.1.5
   H2O + L-2-Lysophosphatidylethanolamine => H+ + Glycerophosphoethanolamine + octadecenoate  (cytosol)

284. Lysophospholipase L1 (2-acylglycerophosphoglycerol, n-C12:0) (periplasm) (rxn08810), EC 3.1.1.5
   H2O + 1-Acyl-sn-glycero-3-phosphoglycerol dodecanoyl => H+ + ddca + Glycerophosphoglycerol  (cytosol)

285. Lysophospholipase L1 (2-acylglycerophosphoglycerol, n-C14:0) (periplasm) (rxn08811), EC 3.1.1.5
   H2O + 1-Acyl-sn-glycero-3-phosphoglycerol tetradecanoyl => H+ + Glycerophosphoglycerol + Myristic acid  (cytosol)

286. Lysophospholipase L1 (2-acylglycerophosphoglycerol, n-C14:1) (periplasm) (rxn08812), EC 3.1.1.5
   H2O + 1-Acyl-sn-glycero-3-phosphoglycerol tetradec-7-enoyl => H+ + Glycerophosphoglycerol + tetradecenoate  (cytosol)

287. Lysophospholipase L1 (2-acylglycerophosphoglycerol, n-C16:0) (periplasm) (rxn08813), EC 3.1.1.5
   H2O + 1-Acyl-sn-glycero-3-phosphoglycerol hexadecanoyl => H+ + Palmitate + Glycerophosphoglycerol  (cytosol)

288. Lysophospholipase L1 (2-acylglycerophosphoglycerol, n-C16:1) (periplasm) (rxn08814), EC 3.1.1.5
   H2O + 1-Acyl-sn-glycero-3-phosphoglycerol hexadec-9-enoyl => H+ + Glycerophosphoglycerol + hexadecenoate  (cytosol)

289. Lysophospholipase L1 (2-acylglycerophosphoglycerol, n-C18:0) (periplasm) (rxn08815), EC 3.1.1.5
   H2O + 1-Acyl-sn-glycero-3-phosphoglycerol octadecanoyl => H+ + ocdca + Glycerophosphoglycerol  (cytosol)

290. Lysophospholipase L1 (2-acylglycerophosphoglycerol, n-C18:1) (periplasm) (rxn08816), EC 3.1.1.5
   H2O + 1-Acyl-sn-glycero-3-phosphoglycerol octadec-11-enoyl => H+ + Glycerophosphoglycerol + octadecenoate  (cytosol)